Methionine and cysteine metabolism in Salmonella enterica subsp enterica serovar Enteritidis str CDC 2010K 1558
Subsystem of AGORA2 Salmonella enterica subsp enterica serovar Enteritidis str CDC 2010K 1558, a genome-scale metabolic model of Salmonella enterica subsp enterica serovar Enteritidis str CDC 2010K 1558, version 2.01. It holds 20 reactions and 22 genes.

reaction | equation | compartment | EC | gene rule | PMID
5MTHCYST: Methyltransferase | 5 Methyltetrahydropteroyltri L glutamate + S-Adenosyl-L-homocysteine + H+ ⇌ S-Adenosyl-L-methionine + Tetrahydropteroyltri L glutamate | cytosol | 2.1.1.- | SEEE1558_RS41975 | -
AHCYSNS_r: S-adenosylhomocysteine nucleosidase reversible | S-Adenosyl-L-homocysteine + H2O ⇌ Adenine + S-Ribosyl-L-homocysteine | cytosol | 3.2.2.9 | SEEE1558_RS31995 and SEEE1558_RS31995 | -
RHCCE: S-ribosylhomocysteine cleavage enzyme | S-Ribosyl-L-homocysteine → 4,5-dihydroxy-2,3-pentanedione + L-homocysteine | cytosol | 4.4.1.21 | SEEE1558_RS43760 | -
CYSTS: Cystathionine Beta-Synthase | L-homocysteine + L-serine → L-cystathionine + H2O | cytosol | 4.2.1.22 | 885380.3.1322_7.peg or 885380.3.3276_5.peg | -
CYSTL: cystathionine b-lyase | L-cystathionine + H2O → L-homocysteine + Ammonium + Pyruvate | cytosol | 4.4.1.8 | 885380.3.4572_18.peg | -
METS: Methionine Synthase | 5-Methyltetrahydrofolate + L-homocysteine → H+ + L-methionine + 5,6,7,8-Tetrahydrofolate | cytosol | 2.1.1.13 | 885380.3.3528.peg | -
METAT: Methionine Adenosyltransferase | ATP + H2O + L-methionine → S-Adenosyl-L-methionine + phosphate + Diphosphate | cytosol | 2.5.1.6 | SEEE1558_RS45130 | -
METSOXR1r: L-methionine-S-oxide reductase, reversible | L-Methionine Sulfoxide + Reduced thioredoxin ⇌ H2O + L-methionine + Oxidized thioredoxin | cytosol | 1.8.4.13, 1.8.4.14 | SEEE1558_RS41525 | -
CYSS3r: cysteine synthase (Thiosulfate) | O-Acetyl-L-serine + Reduced thioredoxin + thiosulfate(2-) ⇌ Acetate + L-cysteine + H+ + Sulfite + Oxidized thioredoxin | cytosol | 2.5.1.47 | SEEE1558_RS39390 | -
CYSDS: Cysteine Desulfhydrase | L-cysteine + H2O → Hydrogen sulfide + Ammonium + Pyruvate | cytosol | 4.4.1.1 | SEEE1558_RS45480 | -
CYSS: cysteine synthase | O-Acetyl-L-serine + Hydrogen sulfide → Acetate + L-cysteine + H+ | cytosol | 2.5.1.47 | 885380.3.1322_7.peg or 885380.3.3276_5.peg | -
METB1: O-Acetyl-L-homoserine succinate-lyase (adding cysteine) | O-Acetyl-L-homoserine + L-cysteine → Acetate + L-cystathionine + H+ | cytosol | 2.5.1.48 | 885380.3.423.peg | -
SHSL1r: O-succinylhomoserine lyase reversible | L-cysteine + O-Succinyl-L-homoserine ⇌ L-cystathionine + H+ + Succinate | cytosol | 4.2.99.9 | SEEE1558_RS26045 | -
SHSL4r: O-succinylhomoserine lyase (elimination), reversible | H2O + O-Succinyl-L-homoserine ⇌ 2-Oxobutanoate + H+ + Ammonium + Succinate | cytosol | 4.2.99.9 | SEEE1558_RS26045 | -
MTHPTGHM: 5 methyltetrahydropteroyltriglutamate homocysteine S methyltransferase | 5 Methyltetrahydropteroyltri L glutamate + L-homocysteine → L-methionine + Tetrahydropteroyltri L glutamate | cytosol | 2.1.1.14 | 885380.3.3834_18.peg | -
HSST: homoserine O-succinyltransferase | L-homoserine + Succinyl-CoA → CoA + O-Succinyl-L-homoserine | cytosol | 2.3.1.46 | 885380.3.3520.peg | -
RE3009C | Phosphoadenosine phosphosulfate + Reduced thioredoxin → 2 H+ + adenosine 3,5-bismonophosphate(4-) + Sulfite + Oxidized thioredoxin | cytosol | - | SEEE1558_RS44385 and unknown gene | -
SERATi: Serine acetyltransferase (EC 2.3.1.30) | Acetyl-CoA + L-serine → O-Acetyl-L-serine + CoA | cytosol | 2.3.1.30 | 885380.3.3509_1.peg | -
UNK3: 2-keto-4-methylthiobutyrate transamination | 2-keto-4-methylthiobutyrate + L-glutamate → 2-Oxoglutarate + L-methionine | cytosol | 2.6.1.5, 2.6.1.57 | SEEE1558_RS30895 | -
r0060: L-Serine Ammonia-Lyase Ec:4.3.1.17 | L-serine → Ammonium + Pyruvate | cytosol | 4.3.1.17 | (SEEE1558_RS45875 or SEEE1558_RS29110 or SEEE1558_RS34425 or SEEE1558_RS44535) and (SEEE1558_RS44535 or SEEE1558_RS34425 or SEEE1558_RS29110 or SEEE1558_RS45875) | -